One subsystem of mbry_add_from_modelseeddrf_1 (xinlia/BuildGEM), a genome-scale metabolic model of an organism or community that the file does not name: 7 reactions.
The model file names no subsystems; reactions are grouped by the subsystem or pathway that their identifiers have in BiGG, VMH, KEGG or MetaCyc, so a group may be only a fragment of its pathway.

1. Aldehyde:NAD+ oxidoreductase, EC 1.2.1.3
   Perillaldehyde + H2O + NAD => Perillic acid + NADH + 2 H+  (cytosol)

2. trans-2-Methyl-5-isopropylhexa-2,5-dienoyl-CoA hydro-lyase, EC 4.2.1.17
   trans-2-Methyl-5-isopropylhexa-2,5-dienoyl-CoA + H2O => 3-Hydroxy-2,6-dimethyl-5-methylene-heptanoyl-CoA  (cytosol)

3. cis-2-Methyl-5-isopropylhexa-2,5-dienoyl-CoA hydro-lyase, EC 4.2.1.17
   cis-2-Methyl-5-isopropylhexa-2,5-dienoyl-CoA + H2O => 3-Hydroxy-2,6-dimethyl-5-methylene-heptanoyl-CoA  (cytosol)

4. monoterpene epsilon-lactone hydrolase, EC 3.1.1.83
   (3S,6S)-6-Isopropenyl-3-methyl-2-oxo-oxepanone => (5S)-6-Hydroxy-5-isopropenyl-2-methylhexanoate  (cytosol)

5. 4-isopropenyl-7-methyloxepan-2-one lactonohydrolase, EC 3.1.1.83
   (4S,7R)-4-Isopropenyl-7-methyl-2-oxo-oxepanone + H2O => (3S)-6-Hydroxy-3-isopropenyl-heptanoate + H+  (cytosol)

6. isopropenylmethyloxepan-2-one lactonohydrolase, EC 3.1.1.83
   (3S,6R)-6-Isopropenyl-3-methyl-2-oxo-oxepanone => (5R)-6-Hydroxy-5-isopropenyl-2-methylhexanoate  (cytosol)

7. monoterpene epsilon-lactone hydrolase, EC 3.1.1.83
   (4R,7R)-4-Isopropenyl-7-methyl-2-oxo-oxepanone => (3R)-6-Hydroxy-3-isopropenyl-heptanoate  (cytosol)

Subsystem: Limonene and pinene degradation